Fatty acid oxidation in Homo sapiens (part 5 of 5)
Subsystem of ecModel (SysBioChalmers/EnzymeConstrained_humanModels), a genome-scale metabolic model of Homo sapiens. It holds 806 reactions and 54 genes.

- 0.00023148 prot_Q9ULC5 [extracellular] + pmet_RE3074X_REV [peroxisome] => ATP [peroxisome] + CoA [peroxisome] + pristanic acid [peroxisome]. Long-Chain-Fatty-Acid- Coenzyme A Ligase (reversible) (No5), encoded by ACSL5.
- 0.0095785 prot_O95573 [extracellular] + pmet_RE3074X [peroxisome] => (2S)-pristanoyl-CoA [peroxisome] + AMP [peroxisome] + PPi [peroxisome]. Long-Chain-Fatty-Acid- Coenzyme A Ligase (No2), encoded by ACSL3.
- 0.0095785 prot_O14975 [extracellular] + pmet_RE3074X [peroxisome] => (2S)-pristanoyl-CoA [peroxisome] + AMP [peroxisome] + PPi [peroxisome]. Long-Chain-Fatty-Acid- Coenzyme A Ligase (No3), encoded by SLC27A2.
- 0.0095785 prot_P33121 [extracellular] + pmet_RE3074X [peroxisome] => (2S)-pristanoyl-CoA [peroxisome] + AMP [peroxisome] + PPi [peroxisome]. Long-Chain-Fatty-Acid- Coenzyme A Ligase (No4), encoded by ACSL1.
- 0.0095785 prot_Q9ULC5 [extracellular] + pmet_RE3074X [peroxisome] => (2S)-pristanoyl-CoA [peroxisome] + AMP [peroxisome] + PPi [peroxisome]. Long-Chain-Fatty-Acid- Coenzyme A Ligase (No5), encoded by ACSL5.
- 2-hydroxyphytanoyl-CoA [peroxisome] + H2O [peroxisome] + NAD+ [peroxisome] + 7.9365e-05 prot_P51648 [extracellular] + 7.9365e-05 prot_Q9UJ83 [extracellular] => formyl-CoA [peroxisome] + 2 H+ [peroxisome] + NADH [peroxisome] + pristanic acid [peroxisome]. Fatty Acid Alpha Oxidation (2-Hydroxyphytanoyl Coenzyme A) (NAD), Peroxisomal (No1), encoded by ALDH3A2 and HACL1.
- CoA [mitochondria] + FAD [mitochondria] + H2O [mitochondria] + heptadecanoyl-CoA [mitochondria] + NAD+ [mitochondria] + 6.825e-06 prot_P49748 [extracellular] + 6.825e-06 prot_P40939 [extracellular] + 6.825e-06 prot_P55084 [extracellular] => acetyl-CoA [mitochondria] + FADH2 [mitochondria] + H+ [mitochondria] + NADH [mitochondria] + pentadecanoyl-CoA [mitochondria]. Fatty Acid Beta Oxidation (C17->C15), Mitochondrial (No1), encoded by ACADVL and HADHA and HADHB.
- 6 CoA [mitochondria] + 6 FAD [mitochondria] + 6 H2O [mitochondria] + 6 NAD+ [mitochondria] + pentadecanoyl-CoA [mitochondria] + 1.4468e-05 prot_P11310 [extracellular] => 6 acetyl-CoA [mitochondria] + 6 FADH2 [mitochondria] + 6 H+ [mitochondria] + 6 NADH [mitochondria] + propanoyl-CoA [mitochondria]. Beta Oxidation of Long Chain Fatty Acid (Odd Chain) (No1), encoded by ACADM.
- CoA [mitochondria] + FAD [mitochondria] + H2O [mitochondria] + NAD+ [mitochondria] + pentadecanoyl-CoA [mitochondria] + 6.825e-06 prot_P49748 [extracellular] + 6.825e-06 prot_P40939 [extracellular] + 6.825e-06 prot_P55084 [extracellular] => acetyl-CoA [mitochondria] + FADH2 [mitochondria] + H+ [mitochondria] + NADH [mitochondria] + Tridecanoyl Coenzyme A [mitochondria]. Fatty Acid Beta Oxidation (C15->C13), Mitochondrial (No1), encoded by ACADVL and HADHA and HADHB.
- CoA [mitochondria] + FAD [mitochondria] + H2O [mitochondria] + NAD+ [mitochondria] + Tridecanoyl Coenzyme A [mitochondria] + 6.825e-06 prot_P49748 [extracellular] + 6.825e-06 prot_P40939 [extracellular] + 6.825e-06 prot_P55084 [extracellular] => acetyl-CoA [mitochondria] + FADH2 [mitochondria] + H+ [mitochondria] + NADH [mitochondria] + Undecanoyl Coenzyme A [mitochondria]. Fatty Acid Beta Oxidation (C13->C11), Mitochondrial (No1), encoded by ACADVL and HADHA and HADHB.
- CoA [mitochondria] + FAD [mitochondria] + H2O [mitochondria] + NAD+ [mitochondria] + Undecanoyl Coenzyme A [mitochondria] + 1.5288e-07 prot_P11310 [extracellular] + 1.5288e-07 prot_P30084 [extracellular] + 1.5288e-07 prot_Q16836 [extracellular] + 1.5288e-07 prot_P42765 [extracellular] => acetyl-CoA [mitochondria] + FADH2 [mitochondria] + H+ [mitochondria] + NADH [mitochondria] + Nonanoyl Coenzyme A [mitochondria]. Fatty Acid Beta Oxidation (C11->C9), Mitochondrial (No1), encoded by ACADM and ECHS1 and HADH and ACAA2.
- CoA [mitochondria] + FAD [mitochondria] + H2O [mitochondria] + NAD+ [mitochondria] + Nonanoyl Coenzyme A [mitochondria] + 1.5288e-07 prot_P11310 [extracellular] + 1.5288e-07 prot_P30084 [extracellular] + 1.5288e-07 prot_Q16836 [extracellular] + 1.5288e-07 prot_P42765 [extracellular] => acetyl-CoA [mitochondria] + FADH2 [mitochondria] + H+ [mitochondria] + NADH [mitochondria] + Heptanoyl Coenzyme A [mitochondria]. Fatty Acid Beta Oxidation (C9->C7), Mitochondrial (No1), encoded by ACADM and ECHS1 and HADH and ACAA2.
- CoA [mitochondria] + FAD [mitochondria] + H2O [mitochondria] + NAD+ [mitochondria] + Heptanoyl Coenzyme A [mitochondria] + 1.5288e-07 prot_P11310 [extracellular] + 1.5288e-07 prot_P30084 [extracellular] + 1.5288e-07 prot_Q16836 [extracellular] + 1.5288e-07 prot_P42765 [extracellular] => acetyl-CoA [mitochondria] + FADH2 [mitochondria] + H+ [mitochondria] + NADH [mitochondria] + Pentanoyl Coenzyme A [mitochondria]. Fatty Acid Beta Oxidation (C7->C5), Mitochondrial (No1), encoded by ACADM and ECHS1 and HADH and ACAA2.
- CoA [mitochondria] + FAD [mitochondria] + H2O [mitochondria] + linoleoyl-CoA [mitochondria] + NAD+ [mitochondria] + 6.825e-06 prot_P49748 [extracellular] + 6.825e-06 prot_P40939 [extracellular] + 6.825e-06 prot_P55084 [extracellular] => acetyl-CoA [mitochondria] + FADH2 [mitochondria] + H+ [mitochondria] + NADH [mitochondria] + 7,10-Hexadecadienoyl Coenzyme A [mitochondria]. Fatty Acid Beta Oxidation (C18:2->C16:2), Mitochondrial (No1), encoded by ACADVL and HADHA and HADHB.
- CoA [mitochondria] + FAD [mitochondria] + H2O [mitochondria] + NAD+ [mitochondria] + 7,10-Hexadecadienoyl Coenzyme A [mitochondria] + 6.825e-06 prot_P49748 [extracellular] + 6.825e-06 prot_P40939 [extracellular] + 6.825e-06 prot_P55084 [extracellular] => acetyl-CoA [mitochondria] + FADH2 [mitochondria] + H+ [mitochondria] + NADH [mitochondria] + 5,8-Tetradecadienoyl Coenzyme A [mitochondria]. Fatty Acid Beta Oxidation (C16:2->C14:2), Mitochondrial (No1), encoded by ACADVL and HADHA and HADHB.
- FAD [mitochondria] + H2O [mitochondria] + linoleoyl-CoA [mitochondria] + 2.3837e-06 prot_P49748 [extracellular] + 2.3837e-06 prot_P40939 [extracellular] => FADH2 [mitochondria] + 3-Hydroxyoctadecadienoyl Coenzyme A [mitochondria]. Fatty Acid Beta Oxidation (C18:2->C18:2Oh), Mitochondrial (No1), encoded by ACADVL and HADHA.
- (4Z,7Z,10Z,13Z,16Z)-docosapentaenoyl-CoA [mitochondria] + FAD [mitochondria] + 6.825e-06 prot_P49748 [extracellular] => FADH2 [mitochondria] + 2,4,7,10,13,16-Docosahexenoyl Coenzyme A [mitochondria]. Fatty Acid Beta Oxidation (C22:5->C22:6), Mitochondrial (No1), encoded by ACADVL.
- H+ [mitochondria] + NADPH [mitochondria] + 2,4,7,10,13,16-Docosahexenoyl Coenzyme A [mitochondria] + 2.924e-05 prot_Q16698 [extracellular] => NADP+ [mitochondria] + 3,7,10,13,16-Docosapentenoyl Coenzyme A [mitochondria]. Fatty Acid Beta Oxidation (C22:6->C22:5), Mitochondrial (No1), encoded by DECR1.
- 3,7,10,13,16-Docosapentenoyl Coenzyme A [mitochondria] + 1.0175e-05 prot_P42126 [extracellular] => 2,7,10,13,16-Docosapentenoyl Coenzyme A [mitochondria]. Isomerization (C22:5), Mitochondrial (No1), encoded by ECI1.
- CoA [mitochondria] + H2O [mitochondria] + NAD+ [mitochondria] + 2,7,10,13,16-Docosapentenoyl Coenzyme A [mitochondria] + 1.8769e-05 prot_P40939 [extracellular] + 1.8769e-05 prot_P55084 [extracellular] => acetyl-CoA [mitochondria] + H+ [mitochondria] + NADH [mitochondria] + 5,8,11,14-Eicosatetraenoyl Coenzyme A [mitochondria]. Fatty Acid Beta Oxidation (C22:5->C20:4), Mitochondrial (No1), encoded by HADHA and HADHB.
- CoA [mitochondria] + FAD [mitochondria] + H2O [mitochondria] + NAD+ [mitochondria] + 5,8,11,14-Eicosatetraenoyl Coenzyme A [mitochondria] + 6.825e-06 prot_P49748 [extracellular] + 6.825e-06 prot_P40939 [extracellular] + 6.825e-06 prot_P55084 [extracellular] => acetyl-CoA [mitochondria] + FADH2 [mitochondria] + H+ [mitochondria] + NADH [mitochondria] + 3,6,9,12-Octadecatetraenoyl Coenzyme A [mitochondria]. Fatty Acid Beta Oxidation (C20:4->C18:4), Mitochondrial (No1), encoded by ACADVL and HADHA and HADHB.
- 3,6,9,12-Octadecatetraenoyl Coenzyme A [mitochondria] + 1.0175e-05 prot_P42126 [extracellular] => 2,6,9,12-Octadecatetraenoyl Coenzyme A [mitochondria]. Isomerization of (C18:4), Mitochondrial (No1), encoded by ECI1.
- CoA [mitochondria] + H2O [mitochondria] + NAD+ [mitochondria] + 2,6,9,12-Octadecatetraenoyl Coenzyme A [mitochondria] + 1.8769e-05 prot_P40939 [extracellular] + 1.8769e-05 prot_P55084 [extracellular] => acetyl-CoA [mitochondria] + H+ [mitochondria] + NADH [mitochondria] + 4,7,10-Hexadecatrienoyl Coenzyme A [mitochondria]. Fatty Acid Beta Oxidation (C18:4->C16:3), Mitochondrial (No1), encoded by HADHA and HADHB.
- (4Z,7Z,10Z,13Z,16Z,19Z)-docosahexaenoyl-CoA [mitochondria] + FAD [mitochondria] + 6.825e-06 prot_P49748 [extracellular] => FADH2 [mitochondria] + 2,4,7,10,13,16,19-Docosaheptenoyl Coenzyme A [mitochondria]. Fatty Acid Beta Oxidation (C22:6->C22:7), Mitochondrial (No1), encoded by ACADVL.
- H+ [mitochondria] + NADPH [mitochondria] + 2,4,7,10,13,16,19-Docosaheptenoyl Coenzyme A [mitochondria] + 2.924e-05 prot_Q16698 [extracellular] => NADP+ [mitochondria] + 3,7,10,13,16,19-Docosahexenoyl Coenzyme A [mitochondria]. Fatty Acid Beta Oxidation (C22:7->C22:6), Mitochondrial (No1), encoded by DECR1.
- 3,7,10,13,16,19-Docosahexenoyl Coenzyme A [mitochondria] + 1.0175e-05 prot_P42126 [extracellular] => 2,7,10,13,16,19-Docosahexenoyl Coenzyme A [mitochondria]. Isomerization (C22:6), Mitochondrial (No1), encoded by ECI1.
- CoA [mitochondria] + H2O [mitochondria] + NAD+ [mitochondria] + 2,7,10,13,16,19-Docosahexenoyl Coenzyme A [mitochondria] + 6.825e-06 prot_P49748 [extracellular] + 6.825e-06 prot_P40939 [extracellular] + 6.825e-06 prot_P55084 [extracellular] => acetyl-CoA [mitochondria] + H+ [mitochondria] + NADH [mitochondria] + 5,8,11,14,17-Eicosapentenoyl Coenzyme A [mitochondria]. Fatty Acid Beta Oxidation (C22:6->C20:5), Mitochondrial (No1), encoded by ACADVL and HADHA and HADHB.
- CoA [mitochondria] + FAD [mitochondria] + H2O [mitochondria] + NAD+ [mitochondria] + 5,8,11,14,17-Eicosapentenoyl Coenzyme A [mitochondria] + 6.825e-06 prot_P49748 [extracellular] + 6.825e-06 prot_P40939 [extracellular] + 6.825e-06 prot_P55084 [extracellular] => acetyl-CoA [mitochondria] + FADH2 [mitochondria] + H+ [mitochondria] + NADH [mitochondria] + 3,6,9,12,15-Octadecapentenoyl Coenzyme A [mitochondria]. Fatty Acid Beta Oxidation (C20:5->C18:5), Mitochondrial (No1), encoded by ACADVL and HADHA and HADHB.
- 3,6,9,12,15-Octadecapentenoyl Coenzyme A [mitochondria] + 1.0175e-05 prot_P42126 [extracellular] => 2,6,9,12,15-Octadecapentenoyl Coenzyme A [mitochondria]. Isomerization (C18:5), Mitochondrial (No1), encoded by ECI1.
- CoA [mitochondria] + H2O [mitochondria] + NAD+ [mitochondria] + 2,6,9,12,15-Octadecapentenoyl Coenzyme A [mitochondria] + 6.825e-06 prot_P49748 [extracellular] + 6.825e-06 prot_P40939 [extracellular] + 6.825e-06 prot_P55084 [extracellular] => acetyl-CoA [mitochondria] + H+ [mitochondria] + NADH [mitochondria] + 4,7,10,13-Hexadecatetraenoyl Coenzyme A [mitochondria]. Fatty Acid Beta Oxidation (C18:5->C16:4), Mitochondrial (No1), encoded by ACADVL and HADHA and HADHB.
- H2O + 5,8,11,14,17-Eicosapentenoyl Coenzyme A => pmet_5EIPENCm in the mitochondria. Hydrolysis of 5, 8, 11, 14, 17-Eicosapentenoylcoa to 5, 8, 11, 14, 17-Eicosapentenoic Acid (arm), encoded by ACOT7 or ACOT8 or ACOT13.
- 8.4175e-07 prot_O00154 [extracellular] + pmet_5EIPENCm [mitochondria] => CoA [mitochondria] + H+ [mitochondria] + 5,8,11,14,17-Eicosapentenoic Acid [mitochondria]. Hydrolysis of 5, 8, 11, 14, 17-Eicosapentenoylcoa to 5, 8, 11, 14, 17-Eicosapentenoic Acid (No1), encoded by ACOT7.
- 1.5964e-07 prot_O14734 [extracellular] + pmet_5EIPENCm [mitochondria] => CoA [mitochondria] + H+ [mitochondria] + 5,8,11,14,17-Eicosapentenoic Acid [mitochondria]. Hydrolysis of 5, 8, 11, 14, 17-Eicosapentenoylcoa to 5, 8, 11, 14, 17-Eicosapentenoic Acid (No2), encoded by ACOT8.
- 1.5964e-07 prot_Q9NPJ3 [extracellular] + pmet_5EIPENCm [mitochondria] => CoA [mitochondria] + H+ [mitochondria] + 5,8,11,14,17-Eicosapentenoic Acid [mitochondria]. Hydrolysis of 5, 8, 11, 14, 17-Eicosapentenoylcoa to 5, 8, 11, 14, 17-Eicosapentenoic Acid (No3), encoded by ACOT13.
- behenic acid [endoplasmic reticulum] + NADPH [endoplasmic reticulum] + O2 [endoplasmic reticulum] + 0.0006065 prot_P78329 [extracellular] + 0.0006065 prot_Q08477 [extracellular] => H2O [endoplasmic reticulum] + NADP+ [endoplasmic reticulum] + W-Hydroxydocosanoicacid [endoplasmic reticulum]. Fatty Acid Omega Oxidation (C22->W-Ohc22), Endoplasmatic Reticulum (No1), encoded by CYP4F2 and CYP4F3.
- W-Hydroxydocosanoicacid [endoplasmic reticulum] => W-Hydroxydocosanoicacid [cytosol]. Transport of W-Hydroxydocosanoic Acid by Diffusion, no gene assigned.
- W-Hydroxydocosanoicacid [cytosol] => W-Hydroxydocosanoicacid [endoplasmic reticulum]. Transport of W-Hydroxydocosanoic Acid by Diffusion (reversible), no gene assigned.
- H2O [cytosol] + 2 NAD+ [cytosol] + W-Hydroxydocosanoicacid [cytosol] + 0.00015873 prot_P11766 [extracellular] + 0.00015873 prot_P51648 [extracellular] => 2 H+ [cytosol] + 2 NADH [cytosol] + Docosanedioicacid [cytosol]. Fatty Acid Omega Oxidation (W-Ohc22->C22Dc) (No1), encoded by ALDH3A2 and ADH5.
- 16-hydroxyhexadecanoic acid [cytosol] + H2O [cytosol] + 2 NAD+ [cytosol] + 0.00015873 prot_P11766 [extracellular] + 0.00015873 prot_P51648 [extracellular] => 2 H+ [cytosol] + 2 NADH [cytosol] + Hexadecanediocacid [cytosol]. Fatty Acid Omega Oxidation (W-Ohc16->C16Dc) (No1), encoded by ALDH3A2 and ADH5.
- Hexadecanediocacid [cytosol] => Hexadecanediocacid [endoplasmic reticulum]. Transport of Hexadecanedioc Acid by Diffusion, no gene assigned.
- Hexadecanediocacid [endoplasmic reticulum] => Hexadecanediocacid [cytosol]. Transport of Hexadecanedioc Acid by Diffusion (reversible), no gene assigned.
- ATP [endoplasmic reticulum] + CoA [endoplasmic reticulum] + Hexadecanediocacid [endoplasmic reticulum] + 0.0095785 prot_Q9ULC5 [extracellular] => AMP [endoplasmic reticulum] + PPi [endoplasmic reticulum] + Hexadecanedioyl Coenzyme A [endoplasmic reticulum]. Fatty Acid Activation (C16Dc), Endoplasmatic Reticulum (No1), encoded by ACSL5.
- (6Z,9Z)-octadecadienoyl-CoA [mitochondria] + CoA [mitochondria] + FAD [mitochondria] + H2O [mitochondria] + NAD+ [mitochondria] + 6.825e-06 prot_P49748 [extracellular] + 6.825e-06 prot_P40939 [extracellular] + 6.825e-06 prot_P55084 [extracellular] => acetyl-CoA [mitochondria] + FADH2 [mitochondria] + H+ [mitochondria] + NADH [mitochondria] + Trans7,10-Hexadecadienoyl Coenzyme A [mitochondria]. Fatty Acid Beta Oxidation Trans (C18:2->C16:2), Mitochondrial (No1), encoded by ACADVL and HADHA and HADHB.
- FAD [mitochondria] + H2O [mitochondria] + Trans7,10-Hexadecadienoyl Coenzyme A [mitochondria] + 2.3837e-06 prot_P49748 [extracellular] + 2.3837e-06 prot_P40939 [extracellular] => FADH2 [mitochondria] + 3-Hydroxy Trans7,10-Hexadecadienoyl Coenzyme A [mitochondria]. Fatty Acid Beta Oxidation (C16:2->C16:2Oh), Mitochondrial (No1), encoded by ACADVL and HADHA.
- CoA [mitochondria] + FAD [mitochondria] + H2O [mitochondria] + NAD+ [mitochondria] + Trans7,10-Hexadecadienoyl Coenzyme A [mitochondria] + 6.825e-06 prot_P49748 [extracellular] + 6.825e-06 prot_P40939 [extracellular] + 6.825e-06 prot_P55084 [extracellular] => acetyl-CoA [mitochondria] + FADH2 [mitochondria] + H+ [mitochondria] + NADH [mitochondria] + Trans5,8Tetradecadienoyl Coenzyme A [mitochondria]. Fatty Acid Beta Oxidation Trans (C16:2->C14:2), Mitochondrial (No1), encoded by ACADVL and HADHA and HADHB.
- FAD [mitochondria] + H2O [mitochondria] + Trans5,8Tetradecadienoyl Coenzyme A [mitochondria] + 2.3837e-06 prot_P49748 [extracellular] + 2.3837e-06 prot_P40939 [extracellular] => FADH2 [mitochondria] + 3-Hydroxy Trans5,8Tetradecadienoyl Coenzyme A [mitochondria]. Fatty Acid Beta Oxidation (C14:2->C14:2Oh), Mitochondrial (No1), encoded by ACADVL and HADHA.
- CoA [mitochondria] + FAD [mitochondria] + H2O [mitochondria] + NAD+ [mitochondria] + Trans5,8Tetradecadienoyl Coenzyme A [mitochondria] + 6.825e-06 prot_P49748 [extracellular] + 6.825e-06 prot_P40939 [extracellular] + 6.825e-06 prot_P55084 [extracellular] => acetyl-CoA [mitochondria] + FADH2 [mitochondria] + H+ [mitochondria] + NADH [mitochondria] + Trans3,6Dodecadienoyl Coenzyme A [mitochondria]. Fatty Acid Beta Oxidation Trans (C14:2->C12:2), Mitochondrial (No1), encoded by ACADVL and HADHA and HADHB.
- Trans3,6Dodecadienoyl Coenzyme A [mitochondria] + 1.0175e-05 prot_P42126 [extracellular] => Trans2,6Dodecadienoyl Coenzyme A [mitochondria]. Isomerization Trans (C12:2), Mitochondrial (No1), encoded by ECI1.
- CoA [mitochondria] + H2O [mitochondria] + NAD+ [mitochondria] + Trans2,6Dodecadienoyl Coenzyme A [mitochondria] + 1.5288e-07 prot_P30084 [extracellular] + 1.5288e-07 prot_Q16836 [extracellular] + 1.5288e-07 prot_P42765 [extracellular] => acetyl-CoA [mitochondria] + H+ [mitochondria] + NADH [mitochondria] + Trans4Decenoyl Coenzyme A [mitochondria]. Fatty Acid Beta Oxidation Trans (C12:2->C10:1), Mitochondrial (No1), encoded by ECHS1 and HADH and ACAA2.
- FAD [mitochondria] + Trans4Decenoyl Coenzyme A [mitochondria] + 1.4468e-05 prot_P11310 [extracellular] => FADH2 [mitochondria] + Cis2Trans4Decadienoyl Coenzyme A [mitochondria]. Fatty Acid Beta Oxidation Trans (C10:1->C10:2), Mitochondrial (No1), encoded by ACADM.
- H+ [mitochondria] + NADPH [mitochondria] + Cis2Trans4Decadienoyl Coenzyme A [mitochondria] + 2.924e-05 prot_Q16698 [extracellular] => NADP+ [mitochondria] + trans-3-decenoyl-CoA [mitochondria]. Fatty Acid Beta Oxidation Trans (C10:2->C10:1), Mitochondrial (No1), encoded by DECR1.
- H2O + Trans7,10-Hexadecadienoyl Coenzyme A => pmet_THEXDDm in the mitochondria. Hydrolysis of Trans7, 10-Hexadecadienoylcoa to 7Z, 10Z-Hexadecadienoic Acid (arm), encoded by ACOT7 or ACOT8 or ACOT13.
- 8.4175e-07 prot_O00154 [extracellular] + pmet_THEXDDm [mitochondria] => CoA [mitochondria] + H+ [mitochondria] + 7Z,10Z-Hexadecadienoic Acid [mitochondria]. Hydrolysis of Trans7, 10-Hexadecadienoylcoa to 7Z, 10Z-Hexadecadienoic Acid (No1), encoded by ACOT7.
- 1.5964e-07 prot_O14734 [extracellular] + pmet_THEXDDm [mitochondria] => CoA [mitochondria] + H+ [mitochondria] + 7Z,10Z-Hexadecadienoic Acid [mitochondria]. Hydrolysis of Trans7, 10-Hexadecadienoylcoa to 7Z, 10Z-Hexadecadienoic Acid (No2), encoded by ACOT8.
- pmet_THEXDDm [mitochondria] + 1.5964e-07 prot_Q9NPJ3 [extracellular] => CoA [mitochondria] + H+ [mitochondria] + 7Z,10Z-Hexadecadienoic Acid [mitochondria]. Hydrolysis of Trans7, 10-Hexadecadienoylcoa to 7Z, 10Z-Hexadecadienoic Acid (No3), encoded by ACOT13.
- ATP [cytosol] + cis-vaccenic acid [extracellular] + CoA [cytosol] => pmet_OCT11EFATP [cytosol]. Uptake of Vaccenic Acid (arm), encoded by SLC27A5 or SLC27A1 or SLC27A2 or SLC27A3 or SLC27A4.
- 0.00017815 prot_Q9Y2P5 [extracellular] + pmet_OCT11EFATP [cytosol] => AMP [cytosol] + PPi [cytosol] + 11-Octadecenoyl Coenzyme A [cytosol]. Uptake of Vaccenic Acid (No1), encoded by SLC27A5.
- 4.6296e-05 prot_Q6PCB7 [extracellular] + pmet_OCT11EFATP [cytosol] => AMP [cytosol] + PPi [cytosol] + 11-Octadecenoyl Coenzyme A [cytosol]. Uptake of Vaccenic Acid (No2), encoded by SLC27A1.
- 0.0095785 prot_O14975 [extracellular] + pmet_OCT11EFATP [cytosol] => AMP [cytosol] + PPi [cytosol] + 11-Octadecenoyl Coenzyme A [cytosol]. Uptake of Vaccenic Acid (No3), encoded by SLC27A2.
- 4.6296e-05 prot_Q5K4L6 [extracellular] + pmet_OCT11EFATP [cytosol] => AMP [cytosol] + PPi [cytosol] + 11-Octadecenoyl Coenzyme A [cytosol]. Uptake of Vaccenic Acid (No4), encoded by SLC27A3.
- 4.6296e-05 prot_Q6P1M0 [extracellular] + pmet_OCT11EFATP [cytosol] => AMP [cytosol] + PPi [cytosol] + 11-Octadecenoyl Coenzyme A [cytosol]. Uptake of Vaccenic Acid (No5), encoded by SLC27A4.
- FAD [mitochondria] + heptadecanoyl-CoA [mitochondria] + 0.00012346 prot_P28330 [extracellular] => FADH2 [mitochondria] + Trans-Delta-2-Heptadecanoyl Coenzyme A [mitochondria]. Dehydrogenation of Heptadecanoyl Coa (No1), encoded by ACADL.
- H2O + Trans-Delta-2-Heptadecanoyl Coenzyme A => pmet_HPDECEm in the mitochondria. Hydrolysis of Heptadecenoyl Coa (arm), encoded by ACOT7 or ACOT8 or ACOT13.
- 8.4175e-07 prot_O00154 [extracellular] + pmet_HPDECEm [mitochondria] => CoA [mitochondria] + H+ [mitochondria] + Trans-Delta-2-Heptadecanoic Acid [mitochondria]. Hydrolysis of Heptadecenoyl Coa (No1), encoded by ACOT7.
- 1.5964e-07 prot_O14734 [extracellular] + pmet_HPDECEm [mitochondria] => CoA [mitochondria] + H+ [mitochondria] + Trans-Delta-2-Heptadecanoic Acid [mitochondria]. Hydrolysis of Heptadecenoyl Coa (No2), encoded by ACOT8.
- 1.5964e-07 prot_Q9NPJ3 [extracellular] + pmet_HPDECEm [mitochondria] => CoA [mitochondria] + H+ [mitochondria] + Trans-Delta-2-Heptadecanoic Acid [mitochondria]. Hydrolysis of Heptadecenoyl Coa (No3), encoded by ACOT13.
- H2O + trans,cis,cis-2,11,14-eicosatrienoyl-CoA => pmet_EIC21114TRc in the cytosol. Hydrolysis of Trans, Cis, Cis-2, 11, 14-Eicosatrienoyl Coenzyme A to Trans, Cis, Cis-2, 11, 14-Eicosatrienoic Acid (arm), encoded by ACOT7 or ACOT13.
- 8.4175e-07 prot_O00154 [extracellular] + pmet_EIC21114TRc [cytosol] => CoA [cytosol] + H+ [cytosol] + Trans,Cis,Cis-2,11,14-Eicosatrienoic Acid [cytosol]. Hydrolysis of Trans, Cis, Cis-2, 11, 14-Eicosatrienoyl Coenzyme A to Trans, Cis, Cis-2, 11, 14-Eicosatrienoic Acid (No1), encoded by ACOT7.
- 1.5964e-07 prot_Q9NPJ3 [extracellular] + pmet_EIC21114TRc [cytosol] => CoA [cytosol] + H+ [cytosol] + Trans,Cis,Cis-2,11,14-Eicosatrienoic Acid [cytosol]. Hydrolysis of Trans, Cis, Cis-2, 11, 14-Eicosatrienoyl Coenzyme A to Trans, Cis, Cis-2, 11, 14-Eicosatrienoic Acid (No2), encoded by ACOT13.
- ocosatetraenoylcarnitine [cytosol] => ocosatetraenoylcarnitine [mitochondria]. Transport into the Mitochondria (Carnitine), encoded by SLC25A20.
- ocosatetraenoylcarnitine [mitochondria] => ocosatetraenoylcarnitine [cytosol]. Transport into the Mitochondria (Carnitine) (reversible), encoded by SLC25A20.
- eicosanoylcarnitine [cytosol] => eicosanoylcarnitine [mitochondria]. Transport into the Mitochondria (Carnitine), encoded by SLC25A20.
- eicosanoylcarnitine [mitochondria] => eicosanoylcarnitine [cytosol]. Transport into the Mitochondria (Carnitine) (reversible), encoded by SLC25A20.
- L-palmitoylcarnitine [cytosol] => L-palmitoylcarnitine [mitochondria]. C160 Transport into the Mitochondria, encoded by SLC25A20.
- L-palmitoylcarnitine [mitochondria] => L-palmitoylcarnitine [cytosol]. C160 Transport into the Mitochondria (reversible), encoded by SLC25A20.
- palmitoleoyl-carnitine [cytosol] => palmitoleoyl-carnitine [mitochondria]. C161 Transport into the Mitochondria (EC 2.3.1.21), encoded by SLC25A20.
- palmitoleoyl-carnitine [mitochondria] => palmitoleoyl-carnitine [cytosol]. C161 Transport into the Mitochondria (reversible) (EC 2.3.1.21), encoded by SLC25A20.
- stearoylcarnitine [cytosol] => stearoylcarnitine [mitochondria]. C180 Transport into the Mitochondria, encoded by SLC25A20.
- stearoylcarnitine [mitochondria] => stearoylcarnitine [cytosol]. C180 Transport into the Mitochondria (reversible), encoded by SLC25A20.
- arachidonyl-carnitine [cytosol] => arachidonyl-carnitine [mitochondria]. Arachidonic Acid Transport into the Mitochondria, encoded by SLC25A20.
- arachidonyl-carnitine [mitochondria] => arachidonyl-carnitine [cytosol]. Arachidonic Acid Transport into the Mitochondria (reversible), encoded by SLC25A20.
- (7Z,10Z,13Z,16Z,19Z)-docosapentaenoylcarnitine [cytosol] => (7Z,10Z,13Z,16Z,19Z)-docosapentaenoylcarnitine [mitochondria]. Transport into the Mitochondria (Carnitine), encoded by SLC25A20.
- (7Z,10Z,13Z,16Z,19Z)-docosapentaenoylcarnitine [mitochondria] => (7Z,10Z,13Z,16Z,19Z)-docosapentaenoylcarnitine [cytosol]. Transport into the Mitochondria (Carnitine) (reversible), encoded by SLC25A20.
- (4Z,7Z,10Z,13Z,16Z)-docosapentaenoylcarnitine [cytosol] => (4Z,7Z,10Z,13Z,16Z)-docosapentaenoylcarnitine [mitochondria]. Transport into the Mitochondria (Carnitine) (EC 3.5.4.12), encoded by SLC25A20.
- (4Z,7Z,10Z,13Z,16Z)-docosapentaenoylcarnitine [mitochondria] => (4Z,7Z,10Z,13Z,16Z)-docosapentaenoylcarnitine [cytosol]. Transport into the Mitochondria (Carnitine) (reversible) (EC 3.5.4.12), encoded by SLC25A20.
- eicosatrienoylcarnitine [cytosol] => eicosatrienoylcarnitine [mitochondria]. Transport into the Mitochondria (Carnitine), encoded by SLC25A20.
- eicosatrienoylcarnitine [mitochondria] => eicosatrienoylcarnitine [cytosol]. Transport into the Mitochondria (Carnitine) (reversible), encoded by SLC25A20.
- (8Z,11Z,14Z,17Z)-eicosatetraenoylcarnitine [cytosol] => (8Z,11Z,14Z,17Z)-eicosatetraenoylcarnitine [mitochondria]. Transport of 8Z,11Z,14Z,17Z-Eicosatetraenoylcarnitine, Mitochondrial, encoded by SLC25A20.
- (8Z,11Z,14Z,17Z)-eicosatetraenoylcarnitine [mitochondria] => (8Z,11Z,14Z,17Z)-eicosatetraenoylcarnitine [cytosol]. Transport of 8Z,11Z,14Z,17Z-Eicosatetraenoylcarnitine, Mitochondrial (reversible), encoded by SLC25A20.
- FADH2 + Electron Transfer Flavoprotein Oxidized => FAD + Electron Transfer Flavoprotein Reduced in the mitochondria. Electron Transfer Flavoprotein, encoded by ETFB and ETFA.
- ubiquinone [mitochondria] + Electron Transfer Flavoprotein Reduced [mitochondria] + 3.4125e-06 prot_Q16134 [extracellular] => ubiquinol [mitochondria] + Electron Transfer Flavoprotein Oxidized [mitochondria]. Electron Transfer Flavoprotein-Ubiquinone Oxidoreductase (No1), encoded by ETFDH.
- heptadecanoylcarnitine [cytosol] => heptadecanoylcarnitine [mitochondria]. Heptadecanoate Transport into the Mitochondria (EC 1.1.1.88), encoded by SLC25A20.
- heptadecanoylcarnitine [mitochondria] => heptadecanoylcarnitine [cytosol]. Heptadecanoate Transport into the Mitochondria (reversible) (EC 1.1.1.88), encoded by SLC25A20.
- (6Z,9Z)-octadecadienoylcarnitine [cytosol] => (6Z,9Z)-octadecadienoylcarnitine [mitochondria]. Transport into the Mitochondria (Carnitine) (EC 4.4.1.5), encoded by SLC25A20.
- (6Z,9Z)-octadecadienoylcarnitine [mitochondria] => (6Z,9Z)-octadecadienoylcarnitine [cytosol]. Transport into the Mitochondria (Carnitine) (reversible) (EC 4.4.1.5), encoded by SLC25A20.
- linoleic-carnitine [cytosol] => linoleic-carnitine [mitochondria]. Transport into the Mitochondria (Carnitine), encoded by SLC25A20.
- linoleic-carnitine [mitochondria] => linoleic-carnitine [cytosol]. Transport into the Mitochondria (Carnitine) (reversible), encoded by SLC25A20.
- gamma-linolenoylcarnitine [cytosol] => gamma-linolenoylcarnitine [mitochondria]. Transport into the Mitochondria (Carnitine), encoded by SLC25A20.
- gamma-linolenoylcarnitine [mitochondria] => gamma-linolenoylcarnitine [cytosol]. Transport into the Mitochondria (Carnitine) (reversible), encoded by SLC25A20.
- O-propanoylcarnitine [cytosol] => O-propanoylcarnitine [mitochondria]. Transport into the Mitochondria from Cytosol (Carnitine), encoded by SLC25A20.
- O-propanoylcarnitine [mitochondria] => O-propanoylcarnitine [cytosol]. Transport into the Mitochondria from Cytosol (Carnitine) (reversible), encoded by SLC25A20.
- pentadecanoylcarnitine [cytosol] => pentadecanoylcarnitine [mitochondria]. Pentadecanoate Transport into the Mitochondria (EC 4.2.1.17), encoded by SLC25A20.
- pentadecanoylcarnitine [mitochondria] => pentadecanoylcarnitine [cytosol]. Pentadecanoate Transport into the Mitochondria (reversible) (EC 4.2.1.17), encoded by SLC25A20.
- (6Z,9Z,12Z,15Z)-octadecatetraenoylcarnitine [cytosol] => (6Z,9Z,12Z,15Z)-octadecatetraenoylcarnitine [mitochondria]. Transport into the Mitochondria (Carnitine) (EC 2.4.99.7), encoded by SLC25A20.
- (6Z,9Z,12Z,15Z)-octadecatetraenoylcarnitine [mitochondria] => (6Z,9Z,12Z,15Z)-octadecatetraenoylcarnitine [cytosol]. Transport into the Mitochondria (Carnitine) (reversible) (EC 2.4.99.7), encoded by SLC25A20.
- (5Z,8Z,11Z,14Z,17Z)-eicosapentaenoylcarnitine [cytosol] => (5Z,8Z,11Z,14Z,17Z)-eicosapentaenoylcarnitine [mitochondria]. Transport into the Mitochondria (Carnitine) (EC 1.11.1.7), encoded by SLC25A20.
- (5Z,8Z,11Z,14Z,17Z)-eicosapentaenoylcarnitine [mitochondria] => (5Z,8Z,11Z,14Z,17Z)-eicosapentaenoylcarnitine [cytosol]. Transport into the Mitochondria (Carnitine) (reversible) (EC 1.11.1.7), encoded by SLC25A20.
- ATP [cytosol] + CoA [cytosol] + Phytanate [cytosol] + 0.0095785 prot_O14975 [extracellular] => AMP [cytosol] + phytanoyl-CoA [cytosol] + PPi [cytosol]. Fatty-Acid- Coenzyme A Ligase (No1), encoded by SLC27A2.
- AMP [cytosol] + phytanoyl-CoA [cytosol] + PPi [cytosol] + 0.00023148 prot_O14975 [extracellular] => ATP [cytosol] + CoA [cytosol] + Phytanate [cytosol]. Fatty-Acid- Coenzyme A Ligase (reversible) (No1), encoded by SLC27A2.
- H2O [peroxisome] + phytanoyl-CoA [peroxisome] + 8.4175e-07 prot_P49753 [extracellular] => CoA [peroxisome] + H+ [peroxisome] + Phytanate [peroxisome]. Peroxisomal Acyl Coenzyme A Thioesterase (No1), encoded by ACOT2.
- ATP [peroxisome] + CoA [peroxisome] + Phytanate [peroxisome] + 0.0095785 prot_O14975 [extracellular] => AMP [peroxisome] + phytanoyl-CoA [peroxisome] + PPi [peroxisome]. Fatty Acid Activation (C16Br), Peroxisomal (No1), encoded by SLC27A2.
- FAD + linoleoyl-CoA => pmet_RE1516X in the peroxisome. RE1516X (arm), encoded by ACOX3 or ACOX1.
- 12.8601 prot_O15254 [extracellular] + pmet_RE1516X [peroxisome] => FADH2 [peroxisome] + trans,cis,cis-2,9,12-octadecatrienoyl-CoA [peroxisome]. RE1516X (No1), encoded by ACOX3.
- FADH2 + trans,cis,cis-2,9,12-octadecatrienoyl-CoA => pmet_RE1516X_REV in the peroxisome. RE1516X (reversible) (arm), encoded by ACOX3 or ACOX1.
- 12.8601 prot_O15254 [extracellular] + pmet_RE1516X_REV [peroxisome] => FAD [peroxisome] + linoleoyl-CoA [peroxisome]. RE1516X (reversible) (No1), encoded by ACOX3.
- 12.8601 prot_Q15067 [extracellular] + pmet_RE1516X_REV [peroxisome] => FAD [peroxisome] + linoleoyl-CoA [peroxisome]. RE1516X (reversible) (No2), encoded by ACOX1.
- 12.8601 prot_Q15067 [extracellular] + pmet_RE1516X [peroxisome] => FADH2 [peroxisome] + trans,cis,cis-2,9,12-octadecatrienoyl-CoA [peroxisome]. RE1516X (No2), encoded by ACOX1.
- cis,cis-palmito-7,10-dienoyl-CoA + FAD => pmet_RE1517X in the peroxisome. RE1517X (arm), encoded by ACOX3 or ACOX1.
- 12.8601 prot_O15254 [extracellular] + pmet_RE1517X [peroxisome] => FADH2 [peroxisome] + trans,cis,cis-2,7,10-hexadecatrienoyl-CoA [peroxisome]. RE1517X (No1), encoded by ACOX3.
- FADH2 + trans,cis,cis-2,7,10-hexadecatrienoyl-CoA => pmet_RE1517X_REV in the peroxisome. RE1517X (reversible) (arm), encoded by ACOX3 or ACOX1.
- 12.8601 prot_O15254 [extracellular] + pmet_RE1517X_REV [peroxisome] => cis,cis-palmito-7,10-dienoyl-CoA [peroxisome] + FAD [peroxisome]. RE1517X (reversible) (No1), encoded by ACOX3.
- 12.8601 prot_Q15067 [extracellular] + pmet_RE1517X_REV [peroxisome] => cis,cis-palmito-7,10-dienoyl-CoA [peroxisome] + FAD [peroxisome]. RE1517X (reversible) (No2), encoded by ACOX1.
- 12.8601 prot_Q15067 [extracellular] + pmet_RE1517X [peroxisome] => FADH2 [peroxisome] + trans,cis,cis-2,7,10-hexadecatrienoyl-CoA [peroxisome]. RE1517X (No2), encoded by ACOX1.
- cis,cis-myristo-5,8-dienoyl-CoA + FAD => pmet_RE1518X in the peroxisome. RE1518X (arm), encoded by ACOX3 or ACOX1.
- 12.8601 prot_O15254 [extracellular] + pmet_RE1518X [peroxisome] => FADH2 [peroxisome] + trans-2-cis,cis-5,8-tetradecatrienoyl-CoA [peroxisome]. RE1518X (No1), encoded by ACOX3.
- FADH2 + trans-2-cis,cis-5,8-tetradecatrienoyl-CoA => pmet_RE1518X_REV in the peroxisome. RE1518X (reversible) (arm), encoded by ACOX3 or ACOX1.
- 12.8601 prot_O15254 [extracellular] + pmet_RE1518X_REV [peroxisome] => cis,cis-myristo-5,8-dienoyl-CoA [peroxisome] + FAD [peroxisome]. RE1518X (reversible) (No1), encoded by ACOX3.
- 12.8601 prot_Q15067 [extracellular] + pmet_RE1518X_REV [peroxisome] => cis,cis-myristo-5,8-dienoyl-CoA [peroxisome] + FAD [peroxisome]. RE1518X (reversible) (No2), encoded by ACOX1.
- 12.8601 prot_Q15067 [extracellular] + pmet_RE1518X [peroxisome] => FADH2 [peroxisome] + trans-2-cis,cis-5,8-tetradecatrienoyl-CoA [peroxisome]. RE1518X (No2), encoded by ACOX1.
- 4-cis-decenoyl-CoA + FAD => pmet_RE1519X in the peroxisome. RE1519X (arm), encoded by ACOX3 or ACOX1.
- 12.8601 prot_O15254 [extracellular] + pmet_RE1519X [peroxisome] => 2-trans-4-cis-decadienoyl-CoA [peroxisome] + FADH2 [peroxisome]. RE1519X (No1), encoded by ACOX3.
- 2-trans-4-cis-decadienoyl-CoA [peroxisome] + H+ [peroxisome] + NADPH [peroxisome] + 2.924e-05 prot_Q9NUI1 [extracellular] => NADP+ [peroxisome] + trans-3-decenoyl-CoA [peroxisome]. Fatty Acid Beta Oxidation (C10:2->C10:1), Peroxisomal (No1), encoded by DECR2.
- 2-trans-4-cis-decadienoyl-CoA + FADH2 => pmet_RE1519X_REV in the peroxisome. RE1519X (reversible) (arm), encoded by ACOX3 or ACOX1.
- 12.8601 prot_O15254 [extracellular] + pmet_RE1519X_REV [peroxisome] => 4-cis-decenoyl-CoA [peroxisome] + FAD [peroxisome]. RE1519X (reversible) (No1), encoded by ACOX3.
- 4-cis-decenoyl-CoA [peroxisome] + O2 [peroxisome] + 12.8601 prot_Q15067 [extracellular] => 2-trans-4-cis-decadienoyl-CoA [peroxisome] + H2O2 [peroxisome]. Fatty Acid Beta Oxidation (C10:1->C10:2), Peroxisomal (No1), encoded by ACOX1.
- 12.8601 prot_Q15067 [extracellular] + pmet_RE1519X_REV [peroxisome] => 4-cis-decenoyl-CoA [peroxisome] + FAD [peroxisome]. RE1519X (reversible) (No2), encoded by ACOX1.
- 12.8601 prot_Q15067 [extracellular] + pmet_RE1519X [peroxisome] => 2-trans-4-cis-decadienoyl-CoA [peroxisome] + FADH2 [peroxisome]. RE1519X (No2), encoded by ACOX1.
- cis,cis-3,6-dodecadienoyl-CoA [peroxisome] + 1.0175e-05 prot_O75521 [extracellular] => trans,cis-lauro-2,6-dienoyl-CoA [peroxisome]. Dodecenoyl Coenzyme A Isomerase (No1), encoded by ECI2.
- trans,cis-lauro-2,6-dienoyl-CoA [peroxisome] + 1.0175e-05 prot_O75521 [extracellular] => cis,cis-3,6-dodecadienoyl-CoA [peroxisome]. Dodecenoyl Coenzyme A Isomerase (reversible) (No1), encoded by ECI2.
- FAD + palmitoleoyl-CoA => pmet_RE2913X in the peroxisome. RE2913X (arm), encoded by ACOX3 or ACOX1.
- 12.8601 prot_O15254 [extracellular] + pmet_RE2913X [peroxisome] => FADH2 [peroxisome] + trans,cis-hexadeca-2,9-dienoyl-CoA [peroxisome]. RE2913X (No1), encoded by ACOX3.
- FADH2 + trans,cis-hexadeca-2,9-dienoyl-CoA => pmet_RE2913X_REV in the peroxisome. RE2913X (reversible) (arm), encoded by ACOX3 or ACOX1.
- 12.8601 prot_O15254 [extracellular] + pmet_RE2913X_REV [peroxisome] => FAD [peroxisome] + palmitoleoyl-CoA [peroxisome]. RE2913X (reversible) (No1), encoded by ACOX3.
- 12.8601 prot_Q15067 [extracellular] + pmet_RE2913X_REV [peroxisome] => FAD [peroxisome] + palmitoleoyl-CoA [peroxisome]. RE2913X (reversible) (No2), encoded by ACOX1.
- 12.8601 prot_Q15067 [extracellular] + pmet_RE2913X [peroxisome] => FADH2 [peroxisome] + trans,cis-hexadeca-2,9-dienoyl-CoA [peroxisome]. RE2913X (No2), encoded by ACOX1.
- (7Z)-tetradecenoyl-CoA + FAD => pmet_RE2914X in the peroxisome. RE2914X (arm), encoded by ACOX3 or ACOX1.
- 12.8601 prot_O15254 [extracellular] + pmet_RE2914X [peroxisome] => FADH2 [peroxisome] + trans,cis-myristo-2,7-dienoyl-CoA [peroxisome]. RE2914X (No1), encoded by ACOX3.
- FADH2 + trans,cis-myristo-2,7-dienoyl-CoA => pmet_RE2914X_REV in the peroxisome. RE2914X (reversible) (arm), encoded by ACOX3 or ACOX1.
- 12.8601 prot_O15254 [extracellular] + pmet_RE2914X_REV [peroxisome] => (7Z)-tetradecenoyl-CoA [peroxisome] + FAD [peroxisome]. RE2914X (reversible) (No1), encoded by ACOX3.
- 12.8601 prot_Q15067 [extracellular] + pmet_RE2914X_REV [peroxisome] => (7Z)-tetradecenoyl-CoA [peroxisome] + FAD [peroxisome]. RE2914X (reversible) (No2), encoded by ACOX1.
- 12.8601 prot_Q15067 [extracellular] + pmet_RE2914X [peroxisome] => FADH2 [peroxisome] + trans,cis-myristo-2,7-dienoyl-CoA [peroxisome]. RE2914X (No2), encoded by ACOX1.
- AKG [peroxisome] + O2 [peroxisome] + 3(S)-Phytanoyl Coenzyme A [peroxisome] + 9.8666 prot_O14832 [extracellular] => CO2 [peroxisome] + succinate [peroxisome] + 3(S)-2-Hydroxyphytanoyl Coenzyme A [peroxisome]. Phytanoyl Coenzyme A Dioxygenase (No1), encoded by PHYH.
- ATP [peroxisome] + CoA [peroxisome] + phytanic acid [peroxisome] + 0.0095785 prot_O14975 [extracellular] => AMP [peroxisome] + PPi [peroxisome] + 3(S)-Phytanoyl Coenzyme A [peroxisome]. Phytanate- Coenzyme A Ligase (No1), encoded by SLC27A2.
- AMP [peroxisome] + PPi [peroxisome] + 3(S)-Phytanoyl Coenzyme A [peroxisome] + 0.00023148 prot_O14975 [extracellular] => ATP [peroxisome] + CoA [peroxisome] + phytanic acid [peroxisome]. Phytanate- Coenzyme A Ligase (reversible) (No1), encoded by SLC27A2.
- (4Z,7Z,10Z,13Z,16Z,19Z)-docosahexaenoyl-CoA [endoplasmic reticulum] + 3 H+ [endoplasmic reticulum] + NADPH [endoplasmic reticulum] + 3.8052e-06 prot_Q9BW60 [extracellular] => (7Z,10Z,13Z,16Z)-docosatetraenoyl-CoA [endoplasmic reticulum] + NADP+ [endoplasmic reticulum]. RE3147R (No1), encoded by ELOVL1.
- (7Z,10Z,13Z,16Z)-docosatetraenoyl-CoA [endoplasmic reticulum] + NADP+ [endoplasmic reticulum] + 1.4172e-07 prot_Q9BW60 [extracellular] => (4Z,7Z,10Z,13Z,16Z,19Z)-docosahexaenoyl-CoA [endoplasmic reticulum] + 3 H+ [endoplasmic reticulum] + NADPH [endoplasmic reticulum]. RE3147R (reversible) (No1), encoded by ELOVL1.